# Cardiolipin Biosynthesis CL(i-12:0/i-18:0/i-21:0/22:0) (SMP0462410)

Organism: Homo sapiens
Category: Metabolite Pathway / Metabolic

## Description
Cardiolipin (CL) is an important component of the inner mitochondrial membrane where it constitutes about 20% of the total lipid composition. It is essential for the optimal function of numerous enzymes that are involved in mitochondrial energy metabolism (Wikipedia). Cardiolipin biosynthesis occurs mainly in the mitochondria, but there also exists an alternative synthesis route for CDP-diacylglycerol that takes place in the endoplasmic reticulum. This second route may supplement this pathway. All membrane-localized enzymes are coloured dark green in the image. First, dihydroxyacetone phosphate (or glycerone phosphate) from glycolysis is used by the cytosolic enzyme glycerol-3-phosphate dehydrogenase [NAD(+)] to synthesize sn-glycerol 3-phosphate. Second, the mitochondrial outer membrane enzyme glycerol-3-phosphate acyltransferase esterifies an acyl-group to the sn-1 position of sn-glycerol 3-phosphate to form 1-acyl-sn-glycerol 3-phosphate (lysophosphatidic acid or LPA). Third, the enzyme 1-acyl-sn-glycerol-3-phosphate acyltransferase converts LPA into phosphatidic acid (PA or 1,2-diacyl-sn-glycerol 3-phosphate) by esterifying an acyl-group to the sn-2 position of the glycerol backbone. PA is then transferred to the inner mitochondrial membrane to continue cardiolipin synthesis. Fourth, magnesium-dependent phosphatidate cytidylyltransferase catalyzes the conversion of PA into CDP-diacylglycerol. Fifth, CDP-diacylglycerol--glycerol-3-phosphate 3-phosphatidyltransferase synthesizes phosphatidylglycerophosphate (PGP). Sixth, phosphatidylglycerophosphatase and protein-tyrosine phosphatase dephosphorylates PGP to form phosphatidylglycerol (PG). Last, cardiolipin synthase catalyzes the synthesis of cardiolipin by transferring a phosphatidyl group from a second CDP-diacylglycerol to PG. It requires a divalent metal cation cofactor.

## Reactions among these elements
1. Dihydroxyacetone phosphate + NADH => Glycerol 3-phosphate + NAD; catalyst: Glycerol-3-phosphate dehydrogenase [NAD(+)], cytoplasmic (GPD1)
2. Isododecanoyl-CoA + Glycerol 3-phosphate => Coenzyme A + LysoPA(i-12:0/0:0); catalyst: Glycerol-3-phosphate acyltransferase (GPAM)
3. LysoPA(i-12:0/0:0) + Isooctadecanoyl-CoA => PA(i-12:0/i-18:0) + Coenzyme A; catalyst: 1-Acyl-sn-glycerol-3-phosphate acyltransferase epsilon (AGPAT5)
4. Cytidine triphosphate + PA(i-12:0/i-18:0) => Pyrophosphate + CDP-DG(i-12:0/i-18:0); catalyst: Phosphatidate cytidylyltransferase 2 (CDS2)
5. CDP-DG(i-12:0/i-18:0) + Glycerol 3-phosphate => PGP(i-12:0/i-18:0) + Cytidine monophosphate; catalyst: CDP-diacylglycerol--glycerol-3-phosphate 3-phosphatidyltransferase, mitochondrial (PGS1)

## Proteins
Glycerol-3-phosphate dehydrogenase [NAD(+)], cytoplasmic (GPD1, P21695); 1-Acyl-sn-glycerol-3-phosphate acyltransferase epsilon (AGPAT5, Q9NUQ2); Phosphatidate cytidylyltransferase 2 (CDS2, O95674); CDP-diacylglycerol--glycerol-3-phosphate 3-phosphatidyltransferase, mitochondrial (PGS1, Q32NB8); Phosphatidylglycerophosphatase and protein-tyrosine phosphatase 1 (PTPMT1, Q8WUK0); Cardiolipin synthase (CRLS1, Q9UJA2); Glycerol-3-phosphate acyltransferase

## Genes in the diagram
GPAM

## Metabolites
CDP-DG(i-12:0/i-18:0); Coenzyme A; Cytidine monophosphate; Cytidine triphosphate; Dihydroxyacetone phosphate; Glycerol 3-phosphate; Hydrogen Ion; Isododecanoyl-CoA; Isooctadecanoyl-CoA; LysoPA(i-12:0/0:0); NAD; NADH; PA(i-12:0/i-18:0); PG(16:0/16:0); PGP(i-12:0/i-18:0); Phosphate; Pyrophosphate; Water

## References
PMID 16678169, PMID 21173190, PMID 22409430, PMID 16460752, PMID 24549054, PMID 7772607, PMID 14702039, PMID 17974005